Glycolysis / Gluconeogenesis in Homo sapiens
Subsystem of ecModel (SysBioChalmers/EnzymeConstrained_humanModels), a genome-scale metabolic model of Homo sapiens. It holds 120 reactions and 54 genes.

- ethanol + NAD+ => pmet_HMR_3905 in the cytosol. (arm), encoded by ADHFE1 or PTGR3 or ADH5.
- pmet_HMR_3905 [cytosol] + 0.0064977 prot_Q8IWW8 [extracellular] => acetaldehyde [cytosol] + H+ [cytosol] + NADH [cytosol]. (No1), encoded by ADHFE1.
- acetaldehyde + H2O + NADP+ => pmet_HMR_4283 in the cytosol. (arm), encoded by ALDH3B1 or ALDH1A3.
- pmet_HMR_4283 [cytosol] + 7.1592e-06 prot_P43353 [extracellular] => acetate [cytosol] + 2 H+ [cytosol] + NADPH [cytosol]. (No1), encoded by ALDH3B1.
- acetate [cytosol] + ATP [cytosol] + CoA [cytosol] + 2.9551e-08 prot_Q9NR19 [extracellular] => acetyl-CoA [cytosol] + AMP [cytosol] + PPi [cytosol]. (No1), encoded by ACSS2.
- acetate [cytosol] + ATP [cytosol] + H+ [cytosol] + 2.9551e-08 prot_Q9NR19 [extracellular] => acetyl adenylate [cytosol] + PPi [cytosol]. (No1), encoded by ACSS2.
- acetyl adenylate [cytosol] + CoA [cytosol] + 1.917e-06 prot_Q9NR19 [extracellular] => acetyl-CoA [cytosol] + AMP [cytosol] + H+ [cytosol]. (No1), encoded by ACSS2.
- pmet_HMR_4283 [cytosol] + 7.1592e-06 prot_P47895 [extracellular] => acetate [cytosol] + 2 H+ [cytosol] + NADPH [cytosol]. (No2), encoded by ALDH1A3.
- pmet_HMR_3905 [cytosol] + 0.00057249 prot_Q8N4Q0 [extracellular] => acetaldehyde [cytosol] + H+ [cytosol] + NADH [cytosol]. (No2), encoded by PTGR3.
- pmet_HMR_3905 [cytosol] + 1.5288e-07 prot_P11766 [extracellular] => acetaldehyde [cytosol] + H+ [cytosol] + NADH [cytosol]. (No3), encoded by ADH5.
- ethanol [cytosol] + NADP+ [cytosol] + 2.0839e-07 prot_P14550 [extracellular] => acetaldehyde [cytosol] + H+ [cytosol] + NADPH [cytosol]. (No1), encoded by AKR1A1.
- acetaldehyde + H2O + NAD+ => pmet_HMR_8357 in the mitochondria. (arm), encoded by ALDH3A2 or ALDH2 or ALDH1B1 or ALDH9A1 or ALDH7A1.
- pmet_HMR_8357 [mitochondria] + 1.41e-05 prot_P51648 [extracellular] => acetate [mitochondria] + 2 H+ [mitochondria] + NADH [mitochondria]. (No1), encoded by ALDH3A2.
- acetate + ATP + CoA => pmet_HMR_4099 in the mitochondria. (arm), encoded by ACSS3 or ACSS1.
- pmet_HMR_4099 [mitochondria] + 2.9551e-08 prot_Q9H6R3 [extracellular] => acetyl-CoA [mitochondria] + AMP [mitochondria] + PPi [mitochondria]. (No1), encoded by ACSS3.
- pmet_HMR_4099 [mitochondria] + 2.9551e-08 prot_Q9NUB1 [extracellular] => acetyl-CoA [mitochondria] + AMP [mitochondria] + PPi [mitochondria]. (No2), encoded by ACSS1.
- pmet_HMR_8357 [mitochondria] + 1.41e-05 prot_P05091 [extracellular] => acetate [mitochondria] + 2 H+ [mitochondria] + NADH [mitochondria]. (No2), encoded by ALDH2.
- pmet_HMR_8357 [mitochondria] + 1.41e-05 prot_P30837 [extracellular] => acetate [mitochondria] + 2 H+ [mitochondria] + NADH [mitochondria]. (No3), encoded by ALDH1B1.
- pmet_HMR_8357 [mitochondria] + 1.41e-05 prot_P49189 [extracellular] => acetate [mitochondria] + 2 H+ [mitochondria] + NADH [mitochondria]. (No4), encoded by ALDH9A1.
- pmet_HMR_8357 [mitochondria] + 1.41e-05 prot_P49419 [extracellular] => acetate [mitochondria] + 2 H+ [mitochondria] + NADH [mitochondria]. (No5), encoded by ALDH7A1.
- H2O [cytosol] + methylglyoxal [cytosol] + NADP+ [cytosol] + 0.00057249 prot_Q8N4Q0 [extracellular] => 2 H+ [cytosol] + NADPH [cytosol] + pyruvate [cytosol]. (No1), encoded by PTGR3.
- H+ + NADH + pyruvate => pmet_HMR_4388 in the cytosol. (arm), encoded by LDHB or LDHA or UEVLD.
- 1.0046e-06 prot_P07195 [extracellular] + pmet_HMR_4388 [cytosol] => L-lactate [cytosol] + NAD+ [cytosol]. (No1), encoded by LDHB.
- L-lactate + NAD+ => pmet_HMR_4388_REV in the cytosol. (reversible) (arm), encoded by LDHB or LDHA or UEVLD.
- 4.6296e-06 prot_P07195 [extracellular] + pmet_HMR_4388_REV [cytosol] => H+ [cytosol] + NADH [cytosol] + pyruvate [cytosol]. (reversible) (No1), encoded by LDHB.
- 4.6296e-06 prot_P00338 [extracellular] + pmet_HMR_4388_REV [cytosol] => H+ [cytosol] + NADH [cytosol] + pyruvate [cytosol]. (reversible) (No2), encoded by LDHA.
- 4.6296e-06 prot_Q8IX04 [extracellular] + pmet_HMR_4388_REV [cytosol] => H+ [cytosol] + NADH [cytosol] + pyruvate [cytosol]. (reversible) (No3), encoded by UEVLD.
- 1.0046e-06 prot_P00338 [extracellular] + pmet_HMR_4388 [cytosol] => L-lactate [cytosol] + NAD+ [cytosol]. (No2), encoded by LDHA.
- 1.0046e-06 prot_Q8IX04 [extracellular] + pmet_HMR_4388 [cytosol] => L-lactate [cytosol] + NAD+ [cytosol]. (No3), encoded by UEVLD.
- glucose-6-phosphate [endoplasmic reticulum] + H2O [endoplasmic reticulum] + 2.989e-06 prot_Q9BUM1 [extracellular] => glucose [endoplasmic reticulum] + Pi [endoplasmic reticulum]. (No1), encoded by G6PC3.
- H+ [mitochondria] + lipoamide [mitochondria] + pyruvate [mitochondria] + 3.9739e-06 prot_P08559 [extracellular] + 3.9739e-06 prot_P11177 [extracellular] => CO2 [mitochondria] + S-acetyldihydrolipoamide [mitochondria]. (No1), encoded by PDHA1 and PDHB.
- CoA [mitochondria] + S-acetyldihydrolipoamide [mitochondria] + 3.0899e-07 prot_P08559 [extracellular] + 3.0899e-07 prot_P11177 [extracellular] + 3.0899e-07 prot_P09622 [extracellular] + 3.0899e-07 prot_P10515 [extracellular] => acetyl-CoA [mitochondria] + dihydrolipoamide [mitochondria]. (No1), encoded by DLD and PDHA1 and DLAT and PDHB.
- ethanol [peroxisome] + H2O2 [peroxisome] + 1.2801e-09 prot_P04040 [extracellular] => acetaldehyde [peroxisome] + 2 H2O [peroxisome]. (No1), encoded by CAT.
- FAD [mitochondria] + sn-glycerol-3-phosphate [cytosol] + 8.3417e-06 prot_P43304 [extracellular] => DHAP [cytosol] + FADH2 [mitochondria]. Glycerol-3-Phosphate Dehydrogenase (FAD), Mitochondrial (No1), encoded by GPD2.
- DHAP + erythrose-4-phosphate => pmet_HMR_4355 in the cytosol. (arm), encoded by ALDOC or ALDOA or LOC112694756.
- pmet_HMR_4355 [cytosol] + 4.6529e-06 prot_P09972 [extracellular] => sedoheptulose-1,7-bisphosphate [cytosol]. (No1), encoded by ALDOC.
- pmet_HMR_4355 [cytosol] + 4.6529e-06 prot_P04075 [extracellular] => sedoheptulose-1,7-bisphosphate [cytosol]. (No2), encoded by ALDOA.
- DHAP + GAP => pmet_HMR_4375 in the cytosol. (arm), encoded by ALDOC or ALDOA or LOC112694756.
- 4.6529e-06 prot_P09972 [extracellular] + pmet_HMR_4375 [cytosol] => fructose-1,6-bisphosphate [cytosol]. (No1), encoded by ALDOC.
- fructose-1,6-bisphosphate [cytosol] + H2O [cytosol] + 1.182e-05 prot_P09467 [extracellular] => fructose-6-phosphate [cytosol] + Pi [cytosol]. (No1), encoded by FBP1.
- ATP + fructose-6-phosphate => pmet_HMR_4379 in the cytosol. (arm), encoded by PFKP or PFKL or PFKM.
- pmet_HMR_4379 [cytosol] + 7.7809e-07 prot_Q01813 [extracellular] => ADP [cytosol] + fructose-1,6-bisphosphate [cytosol] + H+ [cytosol]. (No1), encoded by PFKP.
- fructose-1,6-bisphosphate => pmet_HMR_4375_REV in the cytosol. (reversible) (arm), encoded by ALDOC or ALDOA or LOC112694756.
- 4.6529e-06 prot_P09972 [extracellular] + pmet_HMR_4375_REV [cytosol] => DHAP [cytosol] + GAP [cytosol]. (reversible) (No1), encoded by ALDOC.
- DHAP [cytosol] + 2.9064e-08 prot_P60174 [extracellular] => GAP [cytosol]. (No1), encoded by TPI1.
- GAP [cytosol] + NAD+ [cytosol] + Pi [cytosol] + 1.3959e-06 prot_P04406 [extracellular] => 1,3-bisphospho-D-glycerate [cytosol] + H+ [cytosol] + NADH [cytosol]. (reversible) (No1), encoded by GAPDH.
- 1,3-bisphospho-D-glycerate + ADP => pmet_HMR_4368 in the cytosol. (arm), encoded by PGK1 or MIA3.
- pmet_HMR_4368 [cytosol] + 1.055e-07 prot_P00558 [extracellular] => 3-phospho-D-glycerate [cytosol] + ATP [cytosol]. (No1), encoded by PGK1.
- 3-phospho-D-glycerate => pmet_HMR_4365_REV in the cytosol. (reversible) (arm), encoded by PGAM1 or BPGM.
- 5.2411e-07 prot_P18669 [extracellular] + pmet_HMR_4365_REV [cytosol] => 2-phospho-D-glycerate [cytosol]. (reversible) (No1), encoded by PGAM1.
- 2-phospho-D-glycerate => pmet_HMR_4363 in the cytosol. (arm), encoded by ENO1 or ENO3 or ENO2.
- pmet_HMR_4363 [cytosol] + 3.4008e-06 prot_P06733 [extracellular] => H2O [cytosol] + PEP [cytosol]. (No1), encoded by ENO1.
- ADP + H+ + PEP => pmet_HMR_4358 in the cytosol. (arm), encoded by PKM or TMEM54 or HCN3.
- pmet_HMR_4358 [cytosol] + 5.8357e-06 prot_P14618 [extracellular] => ATP [cytosol] + pyruvate [cytosol]. (No1), encoded by PKM.
- pmet_HMR_4358 [cytosol] + 5.8357e-06 prot_Q969K7 [extracellular] => ATP [cytosol] + pyruvate [cytosol]. (No2), encoded by TMEM54.
- pmet_HMR_4358 [cytosol] + 5.8357e-06 prot_Q9P1Z3 [extracellular] => ATP [cytosol] + pyruvate [cytosol]. (No3), encoded by HCN3.
- H2O + PEP => pmet_HMR_4363_REV in the cytosol. (reversible) (arm), encoded by ENO1 or ENO3 or ENO2.
- 3.4008e-06 prot_P06733 [extracellular] + pmet_HMR_4363_REV [cytosol] => 2-phospho-D-glycerate [cytosol]. (reversible) (No1), encoded by ENO1.
- 2-phospho-D-glycerate => pmet_HMR_4365 in the cytosol. (arm), encoded by PGAM1 or BPGM.
- pmet_HMR_4365 [cytosol] + 0.075075 prot_P18669 [extracellular] => 3-phospho-D-glycerate [cytosol]. (No1), encoded by PGAM1.
- 3-phospho-D-glycerate + ATP => pmet_HMR_4368_REV in the cytosol. (reversible) (arm), encoded by PGK1 or MIA3.
- 3.3347e-07 prot_P00558 [extracellular] + pmet_HMR_4368_REV [cytosol] => 1,3-bisphospho-D-glycerate [cytosol] + ADP [cytosol]. (reversible) (No1), encoded by PGK1.
- 1,3-bisphospho-D-glycerate + H2O => pmet_HMR_4370 in the cytosol. (arm), encoded by ACYP1 or ACYP2.
- pmet_HMR_4370 [cytosol] + 1.9562e-07 prot_P07311 [extracellular] => 3-phospho-D-glycerate [cytosol] + H+ [cytosol] + Pi [cytosol]. (No1), encoded by ACYP1.
- pmet_HMR_4370 [cytosol] + 1.9562e-07 prot_P14621 [extracellular] => 3-phospho-D-glycerate [cytosol] + H+ [cytosol] + Pi [cytosol]. (No2), encoded by ACYP2.
- 1,3-bisphospho-D-glycerate => pmet_HMR_4371 in the cytosol. (arm), encoded by PGAM1 or BPGM.
- 0.075075 prot_P18669 [extracellular] + pmet_HMR_4371 [cytosol] => 2,3-bisphospho-D-glycerate [cytosol] + H+ [cytosol]. (No1), encoded by PGAM1.
- 2,3-bisphospho-D-glycerate [cytosol] + H2O [cytosol] + 0.075075 prot_P07738 [extracellular] => 3-phospho-D-glycerate [cytosol] + Pi [cytosol]. (No1), encoded by BPGM.
- 0.075075 prot_P07738 [extracellular] + pmet_HMR_4371 [cytosol] => 2,3-bisphospho-D-glycerate [cytosol] + H+ [cytosol]. (No2), encoded by BPGM.
- 1,3-bisphospho-D-glycerate [cytosol] + H+ [cytosol] + NADH [cytosol] + 3.7742e-06 prot_P04406 [extracellular] => GAP [cytosol] + NAD+ [cytosol] + Pi [cytosol]. (No1), encoded by GAPDH.
- GAP [cytosol] + 2.9064e-08 prot_P60174 [extracellular] => DHAP [cytosol]. (reversible) (No1), encoded by TPI1.
- 3.3347e-07 prot_Q5JRA6 [extracellular] + pmet_HMR_4368_REV [cytosol] => 1,3-bisphospho-D-glycerate [cytosol] + ADP [cytosol]. (reversible) (No2), encoded by MIA3.
- pmet_HMR_4365 [cytosol] + 0.075075 prot_P07738 [extracellular] => 3-phospho-D-glycerate [cytosol]. (No2), encoded by BPGM.
- 3.4008e-06 prot_P13929 [extracellular] + pmet_HMR_4363_REV [cytosol] => 2-phospho-D-glycerate [cytosol]. (reversible) (No2), encoded by ENO3.
- 3.4008e-06 prot_P09104 [extracellular] + pmet_HMR_4363_REV [cytosol] => 2-phospho-D-glycerate [cytosol]. (reversible) (No3), encoded by ENO2.
- pmet_HMR_4363 [cytosol] + 3.4008e-06 prot_P13929 [extracellular] => H2O [cytosol] + PEP [cytosol]. (No2), encoded by ENO3.
- pmet_HMR_4363 [cytosol] + 3.4008e-06 prot_P09104 [extracellular] => H2O [cytosol] + PEP [cytosol]. (No3), encoded by ENO2.
- 5.2411e-07 prot_P07738 [extracellular] + pmet_HMR_4365_REV [cytosol] => 2-phospho-D-glycerate [cytosol]. (reversible) (No2), encoded by BPGM.
- pmet_HMR_4368 [cytosol] + 1.055e-07 prot_Q5JRA6 [extracellular] => 3-phospho-D-glycerate [cytosol] + ATP [cytosol]. (No2), encoded by MIA3.
- 4.6529e-06 prot_P04075 [extracellular] + pmet_HMR_4375_REV [cytosol] => DHAP [cytosol] + GAP [cytosol]. (reversible) (No2), encoded by ALDOA.
- pmet_HMR_4379 [cytosol] + 7.7809e-07 prot_P17858 [extracellular] => ADP [cytosol] + fructose-1,6-bisphosphate [cytosol] + H+ [cytosol]. (No2), encoded by PFKL.
- pmet_HMR_4379 [cytosol] + 7.7809e-07 prot_P08237 [extracellular] => ADP [cytosol] + fructose-1,6-bisphosphate [cytosol] + H+ [cytosol]. (No3), encoded by PFKM.
- fructose-6-phosphate + UTP => pmet_HMR_4301 in the cytosol. (arm), encoded by PFKP or PFKL or PFKM or CFAP410.
- 7.7809e-07 prot_Q01813 [extracellular] + pmet_HMR_4301 [cytosol] => fructose-1,6-bisphosphate [cytosol] + H+ [cytosol] + UDP [cytosol]. (No1), encoded by PFKP.
- 7.7809e-07 prot_P17858 [extracellular] + pmet_HMR_4301 [cytosol] => fructose-1,6-bisphosphate [cytosol] + H+ [cytosol] + UDP [cytosol]. (No2), encoded by PFKL.
- 7.7809e-07 prot_P08237 [extracellular] + pmet_HMR_4301 [cytosol] => fructose-1,6-bisphosphate [cytosol] + H+ [cytosol] + UDP [cytosol]. (No3), encoded by PFKM.
- pmet_HMR_4301 [cytosol] + 7.7809e-07 prot_O43822 [extracellular] => fructose-1,6-bisphosphate [cytosol] + H+ [cytosol] + UDP [cytosol]. (No4), encoded by CFAP410.
- fructose-6-phosphate [cytosol] + 8.3417e-08 prot_P06744 [extracellular] => glucose-6-phosphate [cytosol]. (No1), encoded by GPI.
- glucose-6-phosphate [cytosol] + 8.3417e-08 prot_P06744 [extracellular] => fructose-6-phosphate [cytosol]. (reversible) (No1), encoded by GPI.
- fructose-6-phosphate [cytosol] + 8.3417e-08 prot_P06744 [extracellular] => beta-D-glucose-6-phosphate [cytosol]. (reversible) (No1), encoded by GPI.
- beta-D-glucose-6-phosphate [cytosol] + 8.3417e-08 prot_P06744 [extracellular] => glucose-6-phosphate [cytosol]. (No1), encoded by GPI.
- glucose-6-phosphate => pmet_HMR_4396_REV in the cytosol. (reversible) (arm), encoded by PGM1 or PGM2.
- 1.6751e-07 prot_P36871 [extracellular] + pmet_HMR_4396_REV [cytosol] => glucose-1-phosphate [cytosol]. (reversible) (No1), encoded by PGM1.
- glucose-1-phosphate => pmet_HMR_4396 in the cytosol. (arm), encoded by PGM1 or PGM2.
- pmet_HMR_4396 [cytosol] + 1.6751e-07 prot_P36871 [extracellular] => glucose-6-phosphate [cytosol]. (No1), encoded by PGM1.
- glucose-6-phosphate [cytosol] + 8.3417e-08 prot_P06744 [extracellular] => beta-D-glucose-6-phosphate [cytosol]. (reversible) (No1), encoded by GPI.
- beta-D-glucose-6-phosphate [cytosol] + 8.3417e-08 prot_P06744 [extracellular] => fructose-6-phosphate [cytosol]. (No1), encoded by GPI.
- pmet_HMR_4396 [cytosol] + 1.6751e-07 prot_Q96G03 [extracellular] => glucose-6-phosphate [cytosol]. (No2), encoded by PGM2.
- 1.6751e-07 prot_Q96G03 [extracellular] + pmet_HMR_4396_REV [cytosol] => glucose-1-phosphate [cytosol]. (reversible) (No2), encoded by PGM2.
- 4.6529e-06 prot_P04075 [extracellular] + pmet_HMR_4375 [cytosol] => fructose-1,6-bisphosphate [cytosol]. (No2), encoded by ALDOA.
- H+ + NADH + pyruvate => pmet_HMR_4281 in the peroxisome. (arm), encoded by LDHB or LDHA or UEVLD.
- pmet_HMR_4281 [peroxisome] + 1.0046e-06 prot_P07195 [extracellular] => L-lactate [peroxisome] + NAD+ [peroxisome]. (No1), encoded by LDHB.
- L-lactate + NAD+ => pmet_HMR_4281_REV in the peroxisome. (reversible) (arm), encoded by LDHB or LDHA or UEVLD.
- 4.6296e-06 prot_P07195 [extracellular] + pmet_HMR_4281_REV [peroxisome] => H+ [peroxisome] + NADH [peroxisome] + pyruvate [peroxisome]. (reversible) (No1), encoded by LDHB.
- 4.6296e-06 prot_P00338 [extracellular] + pmet_HMR_4281_REV [peroxisome] => H+ [peroxisome] + NADH [peroxisome] + pyruvate [peroxisome]. (reversible) (No2), encoded by LDHA.
- 4.6296e-06 prot_Q8IX04 [extracellular] + pmet_HMR_4281_REV [peroxisome] => H+ [peroxisome] + NADH [peroxisome] + pyruvate [peroxisome]. (reversible) (No3), encoded by UEVLD.
- pmet_HMR_4281 [peroxisome] + 1.0046e-06 prot_P00338 [extracellular] => L-lactate [peroxisome] + NAD+ [peroxisome]. (No2), encoded by LDHA.
- pmet_HMR_4281 [peroxisome] + 1.0046e-06 prot_Q8IX04 [extracellular] => L-lactate [peroxisome] + NAD+ [peroxisome]. (No3), encoded by UEVLD.
- ATP + glucose => pmet_HMR_4394 in the cytosol. (arm), encoded by HKDC1 or HK1 or ADPGK or HK2.
- pmet_HMR_4394 [cytosol] + 4.4587e-06 prot_Q2TB90 [extracellular] => ADP [cytosol] + glucose-6-phosphate [cytosol] + H+ [cytosol]. (No1), encoded by HKDC1.
- pmet_HMR_4394 [cytosol] + 4.4587e-06 prot_P19367 [extracellular] => ADP [cytosol] + glucose-6-phosphate [cytosol] + H+ [cytosol]. (No2), encoded by HK1.
- pmet_HMR_4394 [cytosol] + 2.3946e-06 prot_Q9BRR6 [extracellular] => ADP [cytosol] + glucose-6-phosphate [cytosol] + H+ [cytosol]. (No3), encoded by ADPGK.
- pmet_HMR_4394 [cytosol] + 4.4587e-06 prot_P52789 [extracellular] => ADP [cytosol] + glucose-6-phosphate [cytosol] + H+ [cytosol]. (No4), encoded by HK2.
- beta-D-glucose [cytosol] + 2.3148e-08 prot_Q96C23 [extracellular] => glucose [cytosol]. (No1), encoded by GALM.
- glucose [cytosol] + 2.3148e-08 prot_Q96C23 [extracellular] => beta-D-glucose [cytosol]. (reversible) (No1), encoded by GALM.
- ATP + beta-D-glucose => pmet_HMR_7746 in the cytosol. (arm), encoded by HKDC1 or HK1 or HK2.
- 4.4587e-06 prot_Q2TB90 [extracellular] + pmet_HMR_7746 [cytosol] => ADP [cytosol] + beta-D-glucose-6-phosphate [cytosol] + H+ [cytosol]. (No1), encoded by HKDC1.
- 4.4587e-06 prot_P19367 [extracellular] + pmet_HMR_7746 [cytosol] => ADP [cytosol] + beta-D-glucose-6-phosphate [cytosol] + H+ [cytosol]. (No2), encoded by HK1.
- 4.4587e-06 prot_P52789 [extracellular] + pmet_HMR_7746 [cytosol] => ADP [cytosol] + beta-D-glucose-6-phosphate [cytosol] + H+ [cytosol]. (No3), encoded by HK2.
- ADP [cytosol] + beta-D-glucose [cytosol] + 2.3946e-06 prot_Q9BRR6 [extracellular] => AMP [cytosol] + beta-D-glucose-6-phosphate [cytosol] + H+ [cytosol]. (No1), encoded by ADPGK.

Genes: ADHFE1, PTGR3, ADH5, AKR1A1, ACSS2, ACSS3, ACSS1, LDHB, LDHA, UEVLD, ALDH3B1, ALDH1A3, ALDH3A2, ALDH2, ALDH1B1, ALDH9A1, ALDH7A1, PFKP, PFKL, PFKM, CFAP410, ALDOC, ALDOA, LOC112694756, PKM, TMEM54, HCN3, ENO1, ENO3, ENO2, PGAM1, BPGM, PGK1, MIA3, ACYP1, ACYP2, GAPDH, FBP1, GPI, TPI1, HKDC1, HK1, ADPGK, HK2, PGM1, PGM2, G6PC3, PDHA1, PDHB, DLD, DLAT, GALM, CAT, GPD2